Pentose and glucuronate interconversions - Histophilus somni 129PT
KEGG pathway hso00040
Organism: Histophilus somni 129PT (Prokaryotes > Bacteria > other Gammaproteobacteria > Histophilus)
Genes are placed on KEGG's reference pathway by orthology. The organism may not use every step.
Class: Metabolism > Carbohydrate metabolism

[Reactions]
  beta-D-Glucuronoside => D-Glucuronate. H2O + beta-D-Glucuronoside <=> D-Glucuronate + Alcohol (R01478, EC 3.2.1.31). Catalysed by beta-glucuronidase: uidA (HS_1330).
  D-Xylulose <=> D-Xylulose 5-phosphate. ATP + D-Xylulose <=> ADP + D-Xylulose 5-phosphate (R01639, EC 2.7.1.17). Catalysed by xylulokinase: xylB (HS_0588).
  D-Glucose 1-phosphate => UDP-glucose. UTP + D-Glucose 1-phosphate <=> Diphosphate + UDP-glucose (R00289, EC 2.7.7.9). Catalysed by UTP--glucose-1-phosphate uridylyltransferase: galU (HS_1117).
  D-Glucuronate <=> D-Fructuronate (R01482, EC 5.3.1.12). Catalysed by glucuronate isomerase: uxaC (HS_1602).
  D-Mannonate <=> 2-Dehydro-3-deoxy-D-gluconate. D-Mannonate <=> 2-Dehydro-3-deoxy-D-gluconate + H2O (R05606, EC 4.2.1.8). Catalysed by mannonate dehydratase: uxuA (HS_1596).
  D-Galacturonate <=> D-Tagaturonate (R01983, EC 5.3.1.12). Catalysed by glucuronate isomerase: uxaC.
  3-Dehydro-L-gulonate <=> (4R,5S)-4,5,6-Trihydroxy-2,3-dioxohexanoate. 3-Dehydro-L-gulonate + NAD+ <=> (4R,5S)-4,5,6-Trihydroxy-2,3-dioxohexanoate + NADH + H+ (R02637, EC 1.1.1.130). Catalysed by 3-dehydro-L-gulonate 2-dehydrogenase: mdh (HS_0759).
  3-Dehydro-L-gulonate <=> (4R,5S)-4,5,6-Trihydroxy-2,3-dioxohexanoate. 3-Dehydro-L-gulonate + NADP+ <=> (4R,5S)-4,5,6-Trihydroxy-2,3-dioxohexanoate + NADPH + H+ (R02639, EC 1.1.1.130). Catalysed by 3-dehydro-L-gulonate 2-dehydrogenase: mdh.
  3-Dehydro-L-gulonate => 3-Dehydro-L-gulonate 6-phosphate. 3-Dehydro-L-gulonate + ATP <=> 3-Dehydro-L-gulonate 6-phosphate + ADP (R07127, EC 2.7.1.53). Catalysed by L-xylulokinase: sgbK (HS_0770).
  3-Dehydro-L-gulonate 6-phosphate => L-Xylulose 5-phosphate. 3-Dehydro-L-gulonate 6-phosphate + H+ <=> L-Xylulose 5-phosphate + CO2 (R07125, EC 4.1.1.85). Catalysed by 3-dehydro-L-gulonate-6-phosphate decarboxylase: ulaD (HS_0771).
  L-Xylulose <=> L-Xylulose 5-phosphate. ATP + L-Xylulose <=> ADP + L-Xylulose 5-phosphate (R01901, EC 2.7.1.53). Catalysed by L-xylulokinase: sgbK.
  D-Xylose <=> D-Xylulose (R01432, EC 5.3.1.5). Catalysed by xylose isomerase: xylA (HS_0587).
  D-Ribulose 5-phosphate <=> D-Xylulose 5-phosphate (R01529, EC 5.1.3.1). Catalysed by ribulose-phosphate 3-epimerase: rpe (HS_0057), rpe (HS_0175).
  L-Ribulose 5-phosphate <=> L-Xylulose 5-phosphate (R03244, EC 5.1.3.22). Catalysed by L-ribulose-5-phosphate 3-epimerase: sgbU (HS_0772).
  L-Ribulose 5-phosphate <=> D-Xylulose 5-phosphate (R05850, EC 5.1.3.4). Catalysed by L-ribulose-5-phosphate 4-epimerase: sgbE (HS_0773).

[Other genes on the map]
  kdgK (HS_1329): 2-keto-3-deoxygluconate kinase [K00874; EC 2.7.1.45]
  eda (HS_1603): keto-hydroxyglutarate-aldolase/keto-deoxy-phosphogluconate aldolase [K01625; EC 4.1.2.14, 4.1.3.42]
